A KEGG organism pathway
Organism: Capnocytophaga sp. ARDL2 (Prokaryotes > Bacteria > Bacteroidota > Capnocytophaga)
Derived from the reference map by orthology, which does not show that the pathway is active here.
Only part of this genome's gene assignments is listed here.

Reactions:
* 2-Oxo-3-hydroxy-4-phosphobutanoate <=> O-Phospho-4-hydroxy-L-threonine. O-Phospho-4-hydroxy-L-threonine + 2-Oxoglutarate <=> 2-Oxo-3-hydroxy-4-phosphobutanoate + L-Glutamate (R05085, EC 2.6.1.52). Catalysed by phosphoserine aminotransferase: serC (AB4865_09695).
* Pyridoxine phosphate => Pyridoxal phosphate. Pyridoxine phosphate + Oxygen <=> Hydrogen peroxide + Pyridoxal phosphate (R00278, EC 1.4.3.5). Catalysed by pyridoxamine 5'-phosphate oxidase: pdxH (AB4865_09925).
* Pyridoxine <=> Pyridoxal. Pyridoxine + Oxygen <=> Pyridoxal + Hydrogen peroxide (R01711, EC 1.4.3.5). Catalysed by pyridoxamine 5'-phosphate oxidase: pdxH.
* Pyridoxamine phosphate => Pyridoxal phosphate. Pyridoxamine phosphate + H2O + Oxygen <=> Pyridoxal phosphate + Ammonia + Hydrogen peroxide (R00277, EC 1.4.3.5). Catalysed by pyridoxamine 5'-phosphate oxidase: pdxH.
* Pyridoxamine <=> Pyridoxal. Pyridoxamine + H2O + Oxygen <=> Pyridoxal + Ammonia + Hydrogen peroxide (R01710, EC 1.4.3.5). Catalysed by pyridoxamine 5'-phosphate oxidase: pdxH.

This pathway is Vitamin B6 metabolism - Capnocytophaga sp. ARDL2.
KEGG pathway capa00750
Class: Metabolism > Metabolism of cofactors and vitamins
